52226.0 (lanl/friendlyNets): Cysteine and methionine metabolism
Organism: Mitsuokella multacida
19 reactions and 19 genes.
The model file names no subsystems; reactions are grouped by the subsystem or pathway that their identifiers have in BiGG, VMH, KEGG or MetaCyc, so a group may be only a fragment of its pathway.

1. acetyl-CoA:L-serine O-acetyltransferase, EC 2.3.1.30
   Acetyl-CoA + L-Serine → CoA + O-Acetyl-L-serine  (cytosol)
   Genes: WP_118175420.1

2. O3-acetyl-L-serine:hydrogen-sulfide 2-amino-2-carboxyethyltransferase, EC 2.5.1.47, 2.5.1.65
   H2S + O-Acetyl-L-serine → Acetate + L-Cysteine  (cytosol)
   Genes: WP_118176035.1

3. O-Acetyl-L-homoserine succinate-lyase (adding cysteine), EC 2.5.1.48
   L-Cysteine + O-Acetyl-L-homoserine ⇌ Acetate + H+ + Cystathionine  (cytosol)
   Genes: WP_118176833.1

4. RXN-721
   L-Cysteine + O-Acetyl-L-homoserine ⇌ (2R)-2-azaniumyl-4-{[(2R)-2-azaniumyl-2-carboxylatoethyl]sulfanyl}butanoate + Acetate + H+  (cytosol)
   Genes: WP_118176833.1

5. O-Succinyl-L-homoserine succinate-lyase (adding cysteine), EC 2.5.1.48, 4.2.99.9
   L-Cysteine + O-Succinyl-L-homoserine ⇌ Succinate + H+ + (2R)-2-azaniumyl-4-{[(2R)-2-azaniumyl-2-carboxylatoethyl]sulfanyl}butanoate  (cytosol)
   Genes: WP_118176007.1 or WP_118176833.1

6. L-Cysteine:2-oxoglutarate aminotransferase, EC 2.6.1.1, 2.6.1.3
   2-Oxoglutarate + L-Cysteine ⇌ Mercaptopyruvate + L-Glutamate  (cytosol)
   Genes: WP_118175393.1 or WP_118174353.1 or WP_040635293.1 or WP_118176840.1

7. 3-Mercaptopyruvate:cyanide sulfurtransferase, EC 2.8.1.2
   Sulfite + Mercaptopyruvate → Pyruvate + H2S2O3  (cytosol)

8. O-acetyl-L-homoserine acetate-lyase (L-homocysteine forming)
   O-Acetyl-L-homoserine + H2S2O3 + trdrd → Acetate + H+ + Sulfite + Homocysteine + trdox  (cytosol)
   Genes: WP_118176007.1

9. S-Adenosyl-L-methionine:L-homocysteine S-methyltransferase, EC 2.1.1.10
   Homocysteine + S-Adenosyl-L-methionine → L-Methionine + S-Adenosyl-homocysteine + H+  (cytosol)
   Genes: WP_270347983.1 or WP_270347695.1

10. S-Adenosyl-L-homocysteine hydrolase, EC 3.3.1.1
   H2O + S-Adenosyl-homocysteine ⇌ Homocysteine + Adenosine  (cytosol)
   Genes: WP_005840161.1

11. 5-Methyltetrahydrofolate:L-homocysteine S-methyltransferase, EC 2.1.1.13
   5-Methyltetrahydrofolate + Homocysteine ⇌ L-Methionine + Tetrahydrofolate  (cytosol)
   Genes: WP_005842740.1 or WP_270347741.1 or WP_270347710.1

12. ATP:L-methionine S-adenosyltransferase, EC 2.5.1.6
   H2O + ATP + L-Methionine → Phosphate + PPi + S-Adenosyl-L-methionine + H+  (cytosol)
   Genes: WP_220450816.1

13. S-adenosyl-L-methionine carboxy-lyase [(5-deoxy-5-adenosyl)(3-aminopropyl)methylsulfonium-forming], EC 4.1.1.50
   S-Adenosyl-L-methionine + H+ → CO2 + S-Adenosylmethioninamine  (cytosol)
   Genes: WP_040635410.1 or WP_036378103.1

14. S-Adenosylmethioninamine:putrescine 3-aminopropyltransferase, EC 2.5.1.16
   S-Adenosylmethioninamine + Putrescine → 5-Methylthioadenosine + H+ + Spermidine  (cytosol)
   Genes: WP_118176168.1

15. L-cysteine:2-oxoglutarate aminotransferase, EC 2.6.1.1
   2-Oxoglutarate + L-Cysteine → D-Glutamate + Mercaptopyruvate  (cytosol)

16. O-acetyl-L-homoserine:hydrogen sulfide S-(3-amino-3-carboxypropyl)transferase, EC 2.5.1.49, 4.2.99.10
   H2S + O-Acetyl-L-homoserine → Acetate + Homocysteine  (cytosol)
   Genes: WP_118176007.1

17. Succinyl-CoA:L-homoserine O-succinyltransferase, EC 2.3.1.46
   Succinyl-CoA + L-Homoserine → CoA + O-Succinyl-L-homoserine  (cytosol)
   Genes: WP_118176357.1

18. O4-succinyl-L-homoserine:hydrogen sulfide S-(3-amino-3-carboxypropyl)transferase, EC 2.5.1.-, 2.5.1.48
   O-Succinyl-L-homoserine + H2S → Succinate + Homocysteine  (cytosol)
   Genes: WP_118176007.1 or WP_118176833.1

19. O-Succinyl-L-homoserine succinate-lyase (deaminating; 2-oxobutanoate-forming), EC 2.5.1.48, 4.3.1.-
   H2O + O-Succinyl-L-homoserine → NH3 + Succinate + H+ + 2-Oxobutyrate  (cytosol)
   Genes: WP_118176833.1